Tyrosine metabolism in Hyphomonas neptunium (strain ATCC 15444)
Subsystem of Path2Models BMID000000141959, a genome-scale metabolic model of Hyphomonas neptunium (strain ATCC 15444). It holds 18 reactions and 22 genes.
The model assigns no subsystems; reactions are grouped by the KEGG pathway of their KEGG reaction, so a group may be only a fragment of its pathway. Arrows are two-way because the pipeline did not curate directions.

reaction | equation | compartment | EC | gene rule | PMID
Succinate-semialdehyde:NADP+ oxidoreductase | 2 H(+) + succinate(2-) + NADPH <=> 4-oxobutanoate + H2O + NADP(+) | intracellular | 1.2.1.16, 1.2.1.79 | HNE_2325 or MetaCyc_GI69_2326_MONOMER | -
Succinate-semialdehyde:NAD+ oxidoreductase | 2 H(+) + NADH(2-) + succinate(2-) <=> 4-oxobutanoate + H2O + NAD(+) | intracellular | 1.2.1.16, 1.2.1.24 | HNE_2325 | -
3,4-dihydroxyphenylethyleneglycol:NAD+ oxidoreductase | 3,4-dihydroxyphenylethyleneglycol + NAD(+) <=> H(+) + NADH(2-) + 3,4-dihydroxymandelaldehyde | intracellular | 1.1.1.1 | HNE_0560 or MetaCyc_GI69_560_MONOMER | -
4-[(1R)-2-Amino-1-hydroxyethyl]-1,2-benzenediol:oxygen oxidoreductase(deaminating)(flavin-containing) | H(+) + H2O + dioxygen + noradrenaline <=> H(+) + NH4(+) + 3,4-dihydroxymandelaldehyde + hydrogen peroxide | intracellular | 1.4.3.4 | MetaCyc_GI69_230_MONOMER | -
4-[(1R)-1-Hydroxy-2-(methylamino)ethyl]-1,2-benzenediol:oxygen oxidoreductase(deaminating)(flavin-containing) | H2O + R-adrenaline + dioxygen <=> 3,4-dihydroxymandelaldehyde + hydrogen peroxide + methylammonium | intracellular | 1.4.3.4 | MetaCyc_GI69_230_MONOMER | -
L-Metanephrine:oxygen oxidoreductase (deaminating) (flavin-containing) | H(+) + H2O + dioxygen + Metanephrine <=> H(+) + 3-methoxy-4-hydroxyphenylglycolaldehyde + hydrogen peroxide + methylammonium | intracellular | 1.4.3.4 | MetaCyc_GI69_230_MONOMER | -
L-Normetanephrine:oxygen oxidoreductase (deaminating) (copper-containing) | H2O + dioxygen + L-Normetanephrine <=> NH4(+) + 3-methoxy-4-hydroxyphenylglycolaldehyde + hydrogen peroxide | intracellular | 1.4.3.4 | MetaCyc_GI69_230_MONOMER | -
L-Tyrosine:oxygen oxidoreductase (deaminating) | H(+) + H2O + dioxygen + L-tyrosine zwitterion <=> H(+) + NH4(+) + 3-(4-hydroxyphenyl)pyruvate + hydrogen peroxide | intracellular | 1.4.3.2 | HNE_0095 or HNE_0652 or HNE_1125 or HNE_2968 | -
4-Hydroxyphenylpyruvate:oxygen oxidoreductase (hydroxylating,decarboxylating) | CO(2) + homogentisate <=> 3-(4-hydroxyphenyl)pyruvate + dioxygen | intracellular | 1.13.11.27 | HNE_2900 or MetaCyc_GI69_2901_MONOMER | -
L-tyrosine:2-oxoglutarate aminotransferase | 2-oxoglutarate + L-tyrosine zwitterion <=> 3-(4-hydroxyphenyl)pyruvate + L-glutamate | intracellular | 2.6.1.1, 2.6.1.5, 2.6.1.57, 2.6.1.9 | HNE_2968 or HNE_0095 or HNE_1125 or HNE_0652 | -
L-tyrosine:pyruvate aminotransferase | pyruvate + L-tyrosine zwitterion <=> 3-(4-hydroxyphenyl)pyruvate + L-alanine zwitterion | intracellular | 2.6.1.58 | HNE_0095 or HNE_0652 or HNE_1125 or HNE_2968 | -
Homogentisate:oxygen 1,2-oxidoreductase (decyclizing) | H(+) + 4-maleylacetoacetate <=> homogentisate + dioxygen | intracellular | 1.13.11.5 | - | -
4-(2-Aminoethyl)-1,2-benzenediol:oxygen oxidoreductase(deaminating)(flavin-containing) | H2O + dopamine + dioxygen <=> 3,4-dihydroxyphenylacetaldehyde + NH4(+) + hydrogen peroxide | intracellular | 1.4.3.21, 1.4.3.4, 1.4.3.6, 1.4.9.2 | MetaCyc_GI69_230_MONOMER | -
4-Hydroxyphenylethanol:NAD+ oxidoreductase | H(+) + NADH(2-) + (4-hydroxyphenyl)acetaldehyde <=> 2-(4-hydroxyphenyl)ethanol + NAD(+) | intracellular | 1.1.1.1, 1.1.1.90 | HNE_1493 or HNE_2119 or MetaCyc_GI69_560_MONOMER | -
3-Maleylpyruvate cis-trans-isomerase | 3-maleylpyruvate <=> 3-fumarylpyruvate | intracellular | 5.2.1.2, 5.2.1.4 | HNE_1992 | -
R04777 | H(+) + CoA + p-Hydroxyphenylacetylglycine <=> glycine + 4-Hydroxyphenylacetyl-CoA | intracellular | 2.3.1.- | HNE_0336 or HNE_2072 | -
4-Maleylacetoacetate cis-trans-isomerase | 4-maleylacetoacetate <=> 4-fumarylacetoacetate(2-) | intracellular | 5.2.1.2 | MetaCyc_GI69_1993_MONOMER | -
4-fumarylacetoacetate fumarylhydrolase | H2O + 4-fumarylacetoacetate(2-) <=> H(+) + acetoacetate + fumarate(2-) | intracellular | 3.7.1.2 | HNE_2896 or MetaCyc_GI69_839_MONOMER or MetaCyc_GI69_2138_MONOMER or MetaCyc_GI69_2218_MONOMER or MetaCyc_GI69_2897_MONOMER | -